Carnitine shuttle (mitochondrial) in Homo sapiens (part 2 of 3)
Subsystem of ecModel (SysBioChalmers/EnzymeConstrained_humanModels), a genome-scale metabolic model of Homo sapiens. It holds 425 reactions and 8 genes.

123. HMR 2757 (HMR_2757)
   arachidonyl-carnitine [mitochondria] + L-carnitine [cytosol] → arachidonyl-carnitine [cytosol] + L-carnitine [mitochondria]
   Genes: SLC22A9 or SLC22A1 or SLC25A20 or SLC25A29 or SLC22A4

124. (reversible) (HMR_2760_REV)
   L-carnitine [mitochondria] + ocosatetraenoylcarnitine [cytosol] → L-carnitine [cytosol] + ocosatetraenoylcarnitine [mitochondria]
   Genes: SLC22A9 or SLC22A1 or SLC25A20 or SLC25A29 or SLC22A4

125. HMR 2760 (HMR_2760)
   L-carnitine [cytosol] + ocosatetraenoylcarnitine [mitochondria] → L-carnitine [mitochondria] + ocosatetraenoylcarnitine [cytosol]
   Genes: SLC22A9 or SLC22A1 or SLC25A20 or SLC25A29 or SLC22A4

126. (reversible) (HMR_2769_REV)
   eicosadienoylcarnitine [cytosol] + L-carnitine [mitochondria] → eicosadienoylcarnitine [mitochondria] + L-carnitine [cytosol]
   Genes: SLC22A9 or SLC22A1 or SLC25A20 or SLC25A29 or SLC22A4

127. HMR 2769 (HMR_2769)
   eicosadienoylcarnitine [mitochondria] + L-carnitine [cytosol] → eicosadienoylcarnitine [cytosol] + L-carnitine [mitochondria]
   Genes: SLC22A9 or SLC22A1 or SLC25A20 or SLC25A29 or SLC22A4

128. (arm) (arm_HMR_2613)
   (9E)-tetradecenoyl-CoA + L-carnitine → pmet_HMR_2613  (mitochondria)
   Genes: CRAT or CPT2

129. (No1) (HMR_2613No1)
   7.215e-06 prot_P43155 [extracellular] + pmet_HMR_2613 [mitochondria] → CoA [mitochondria] + tetradecenoylcarnitine(5) [mitochondria]
   Genes: CRAT

130. (reversible) (arm) (arm_HMR_2613_REV)
   CoA + tetradecenoylcarnitine(5) → pmet_HMR_2613_REV  (mitochondria)
   Genes: CRAT or CPT2

131. (reversible) (No1) (HMR_2613_REVNo1)
   7.215e-06 prot_P43155 [extracellular] + pmet_HMR_2613_REV [mitochondria] → (9E)-tetradecenoyl-CoA [mitochondria] + L-carnitine [mitochondria]
   Genes: CRAT

132. (arm) (arm_HMR_2618)
   (7Z)-tetradecenoyl-CoA + L-carnitine → pmet_HMR_2618  (mitochondria)
   Genes: CRAT or CPT2

133. (No1) (HMR_2618No1)
   7.215e-06 prot_P43155 [extracellular] + pmet_HMR_2618 [mitochondria] → CoA [mitochondria] + tetradecenoylcarnitine(7) [mitochondria]
   Genes: CRAT

134. (reversible) (arm) (arm_HMR_2618_REV)
   CoA + tetradecenoylcarnitine(7) → pmet_HMR_2618_REV  (mitochondria)
   Genes: CRAT or CPT2

135. (reversible) (No1) (HMR_2618_REVNo1)
   7.215e-06 prot_P43155 [extracellular] + pmet_HMR_2618_REV [mitochondria] → (7Z)-tetradecenoyl-CoA [mitochondria] + L-carnitine [mitochondria]
   Genes: CRAT

136. (arm) (arm_HMR_2622)
   5-tetradecenoyl-CoA + L-carnitine → pmet_HMR_2622  (mitochondria)
   Genes: CRAT or CPT2

137. (No1) (HMR_2622No1)
   7.215e-06 prot_P43155 [extracellular] + pmet_HMR_2622 [mitochondria] → CoA [mitochondria] + tetradecenoylcarnitine(9) [mitochondria]
   Genes: CRAT

138. (reversible) (arm) (arm_HMR_2622_REV)
   CoA + tetradecenoylcarnitine(9) → pmet_HMR_2622_REV  (mitochondria)
   Genes: CRAT or CPT2

139. (reversible) (No1) (HMR_2622_REVNo1)
   7.215e-06 prot_P43155 [extracellular] + pmet_HMR_2622_REV [mitochondria] → 5-tetradecenoyl-CoA [mitochondria] + L-carnitine [mitochondria]
   Genes: CRAT

140. (arm) (arm_HMR_2653)
   9-heptadecenoyl-CoA + L-carnitine → pmet_HMR_2653  (mitochondria)
   Genes: CRAT or CPT2

141. (No1) (HMR_2653No1)
   7.215e-06 prot_P43155 [extracellular] + pmet_HMR_2653 [mitochondria] → CoA [mitochondria] + heptadecenoylcarnitine(8) [mitochondria]
   Genes: CRAT

142. (reversible) (arm) (arm_HMR_2653_REV)
   CoA + heptadecenoylcarnitine(8) → pmet_HMR_2653_REV  (mitochondria)
   Genes: CRAT or CPT2

143. (reversible) (No1) (HMR_2653_REVNo1)
   7.215e-06 prot_P43155 [extracellular] + pmet_HMR_2653_REV [mitochondria] → 9-heptadecenoyl-CoA [mitochondria] + L-carnitine [mitochondria]
   Genes: CRAT

144. (arm) (arm_HMR_2659)
   (13Z)-octadecenoyl-CoA + L-carnitine → pmet_HMR_2659  (mitochondria)
   Genes: CRAT or CPT2

145. (No1) (HMR_2659No1)
   7.215e-06 prot_P43155 [extracellular] + pmet_HMR_2659 [mitochondria] → CoA [mitochondria] + octadecenoylcarnitine(5) [mitochondria]
   Genes: CRAT

146. (reversible) (arm) (arm_HMR_2659_REV)
   CoA + octadecenoylcarnitine(5) → pmet_HMR_2659_REV  (mitochondria)
   Genes: CRAT or CPT2

147. (reversible) (No1) (HMR_2659_REVNo1)
   7.215e-06 prot_P43155 [extracellular] + pmet_HMR_2659_REV [mitochondria] → (13Z)-octadecenoyl-CoA [mitochondria] + L-carnitine [mitochondria]
   Genes: CRAT

148. (arm) (arm_HMR_2668)
   (9E)-octadecenoyl-CoA + L-carnitine → pmet_HMR_2668  (mitochondria)
   Genes: CRAT or CPT2

149. (No1) (HMR_2668No1)
   7.215e-06 prot_P43155 [extracellular] + pmet_HMR_2668 [mitochondria] → (9E)-octadecenoylcarnitine [mitochondria] + CoA [mitochondria]
   Genes: CRAT

150. (reversible) (arm) (arm_HMR_2668_REV)
   (9E)-octadecenoylcarnitine + CoA → pmet_HMR_2668_REV  (mitochondria)
   Genes: CRAT or CPT2

151. (reversible) (No1) (HMR_2668_REVNo1)
   7.215e-06 prot_P43155 [extracellular] + pmet_HMR_2668_REV [mitochondria] → (9E)-octadecenoyl-CoA [mitochondria] + L-carnitine [mitochondria]
   Genes: CRAT

152. (arm) (arm_HMR_2671)
   (7Z)-octadecenoyl-CoA + L-carnitine → pmet_HMR_2671  (mitochondria)
   Genes: CRAT or CPT2

153. (No1) (HMR_2671No1)
   7.215e-06 prot_P43155 [extracellular] + pmet_HMR_2671 [mitochondria] → CoA [mitochondria] + octadecenoylcarnitine(11) [mitochondria]
   Genes: CRAT

154. (reversible) (arm) (arm_HMR_2671_REV)
   CoA + octadecenoylcarnitine(11) → pmet_HMR_2671_REV  (mitochondria)
   Genes: CRAT or CPT2

155. (reversible) (No1) (HMR_2671_REVNo1)
   7.215e-06 prot_P43155 [extracellular] + pmet_HMR_2671_REV [mitochondria] → (7Z)-octadecenoyl-CoA [mitochondria] + L-carnitine [mitochondria]
   Genes: CRAT

156. (arm) (arm_HMR_2674)
   (6Z,9Z)-octadecadienoyl-CoA + L-carnitine → pmet_HMR_2674  (mitochondria)
   Genes: CRAT or CPT2

157. (No1) (HMR_2674No1)
   7.215e-06 prot_P43155 [extracellular] + pmet_HMR_2674 [mitochondria] → (6Z,9Z)-octadecadienoylcarnitine [mitochondria] + CoA [mitochondria]
   Genes: CRAT

158. (reversible) (arm) (arm_HMR_2674_REV)
   (6Z,9Z)-octadecadienoylcarnitine + CoA → pmet_HMR_2674_REV  (mitochondria)
   Genes: CRAT or CPT2

159. (reversible) (No1) (HMR_2674_REVNo1)
   7.215e-06 prot_P43155 [extracellular] + pmet_HMR_2674_REV [mitochondria] → (6Z,9Z)-octadecadienoyl-CoA [mitochondria] + L-carnitine [mitochondria]
   Genes: CRAT

160. (arm) (arm_HMR_2683)
   (13Z)-eicosenoyl-CoA + L-carnitine → pmet_HMR_2683  (mitochondria)
   Genes: CRAT or CPT2

161. (No1) (HMR_2683No1)
   7.215e-06 prot_P43155 [extracellular] + pmet_HMR_2683 [mitochondria] → CoA [mitochondria] + eicosenoylcarnitine(7) [mitochondria]
   Genes: CRAT

162. (reversible) (arm) (arm_HMR_2683_REV)
   CoA + eicosenoylcarnitine(7) → pmet_HMR_2683_REV  (mitochondria)
   Genes: CRAT or CPT2

163. (reversible) (No1) (HMR_2683_REVNo1)
   7.215e-06 prot_P43155 [extracellular] + pmet_HMR_2683_REV [mitochondria] → (13Z)-eicosenoyl-CoA [mitochondria] + L-carnitine [mitochondria]
   Genes: CRAT

164. (arm) (arm_HMR_2686)
   (11Z)-eicosenoyl-CoA + L-carnitine → pmet_HMR_2686  (mitochondria)
   Genes: CRAT or CPT2

165. (No1) (HMR_2686No1)
   7.215e-06 prot_P43155 [extracellular] + pmet_HMR_2686 [mitochondria] → CoA [mitochondria] + eicosenoylcarnitine(9) [mitochondria]
   Genes: CRAT

166. (reversible) (arm) (arm_HMR_2686_REV)
   CoA + eicosenoylcarnitine(9) → pmet_HMR_2686_REV  (mitochondria)
   Genes: CRAT or CPT2

167. (reversible) (No1) (HMR_2686_REVNo1)
   7.215e-06 prot_P43155 [extracellular] + pmet_HMR_2686_REV [mitochondria] → (11Z)-eicosenoyl-CoA [mitochondria] + L-carnitine [mitochondria]
   Genes: CRAT

168. (arm) (arm_HMR_2689)
   9-eicosenoyl-CoA + L-carnitine → pmet_HMR_2689  (mitochondria)
   Genes: CRAT or CPT2

169. (No1) (HMR_2689No1)
   7.215e-06 prot_P43155 [extracellular] + pmet_HMR_2689 [mitochondria] → CoA [mitochondria] + eicosenoylcarnitine(11) [mitochondria]
   Genes: CRAT

170. (reversible) (arm) (arm_HMR_2689_REV)
   CoA + eicosenoylcarnitine(11) → pmet_HMR_2689_REV  (mitochondria)
   Genes: CRAT or CPT2

171. (reversible) (No1) (HMR_2689_REVNo1)
   7.215e-06 prot_P43155 [extracellular] + pmet_HMR_2689_REV [mitochondria] → 9-eicosenoyl-CoA [mitochondria] + L-carnitine [mitochondria]
   Genes: CRAT

172. (arm) (arm_HMR_2692)
   (8Z,11Z)-eicosadienoyl-CoA + L-carnitine → pmet_HMR_2692  (mitochondria)
   Genes: CRAT or CPT2

173. (No1) (HMR_2692No1)
   7.215e-06 prot_P43155 [extracellular] + pmet_HMR_2692 [mitochondria] → (8Z,11Z)-eicosadienoylcarnitine [mitochondria] + CoA [mitochondria]
   Genes: CRAT

174. (reversible) (arm) (arm_HMR_2692_REV)
   (8Z,11Z)-eicosadienoylcarnitine + CoA → pmet_HMR_2692_REV  (mitochondria)
   Genes: CRAT or CPT2

175. (reversible) (No1) (HMR_2692_REVNo1)
   7.215e-06 prot_P43155 [extracellular] + pmet_HMR_2692_REV [mitochondria] → (8Z,11Z)-eicosadienoyl-CoA [mitochondria] + L-carnitine [mitochondria]
   Genes: CRAT

176. (arm) (arm_HMR_2697)
   (5Z,8Z,11Z)-eicosatrienoyl-CoA + L-carnitine → pmet_HMR_2697  (mitochondria)
   Genes: CRAT or CPT2

177. (No1) (HMR_2697No1)
   7.215e-06 prot_P43155 [extracellular] + pmet_HMR_2697 [mitochondria] → (5Z,8Z,11Z)-eicosatrienoylcarnitine [mitochondria] + CoA [mitochondria]
   Genes: CRAT

178. (reversible) (arm) (arm_HMR_2697_REV)
   (5Z,8Z,11Z)-eicosatrienoylcarnitine + CoA → pmet_HMR_2697_REV  (mitochondria)
   Genes: CRAT or CPT2

179. (reversible) (No1) (HMR_2697_REVNo1)
   7.215e-06 prot_P43155 [extracellular] + pmet_HMR_2697_REV [mitochondria] → (5Z,8Z,11Z)-eicosatrienoyl-CoA [mitochondria] + L-carnitine [mitochondria]
   Genes: CRAT

180. (arm) (arm_HMR_2707)
   (13Z)-docosenoyl-CoA + L-carnitine → pmet_HMR_2707  (mitochondria)
   Genes: CRAT or CPT2

181. (No1) (HMR_2707No1)
   7.215e-06 prot_P43155 [extracellular] + pmet_HMR_2707 [mitochondria] → CoA [mitochondria] + docosenoylcarnitine [mitochondria]
   Genes: CRAT

182. (reversible) (arm) (arm_HMR_2707_REV)
   CoA + docosenoylcarnitine → pmet_HMR_2707_REV  (mitochondria)
   Genes: CRAT or CPT2

183. (reversible) (No1) (HMR_2707_REVNo1)
   7.215e-06 prot_P43155 [extracellular] + pmet_HMR_2707_REV [mitochondria] → (13Z)-docosenoyl-CoA [mitochondria] + L-carnitine [mitochondria]
   Genes: CRAT

184. (arm) (arm_HMR_2710)
   (11Z)-docosenoyl-CoA + L-carnitine → pmet_HMR_2710  (mitochondria)
   Genes: CRAT or CPT2

185. (No1) (HMR_2710No1)
   7.215e-06 prot_P43155 [extracellular] + pmet_HMR_2710 [mitochondria] → CoA [mitochondria] + docosenoylcarnitine(11) [mitochondria]
   Genes: CRAT

186. (reversible) (arm) (arm_HMR_2710_REV)
   CoA + docosenoylcarnitine(11) → pmet_HMR_2710_REV  (mitochondria)
   Genes: CRAT or CPT2

187. (reversible) (No1) (HMR_2710_REVNo1)
   7.215e-06 prot_P43155 [extracellular] + pmet_HMR_2710_REV [mitochondria] → (11Z)-docosenoyl-CoA [mitochondria] + L-carnitine [mitochondria]
   Genes: CRAT

188. (arm) (arm_HMR_2716)
   (6Z,9Z,12Z,15Z)-octadecatetraenoyl-CoA + L-carnitine → pmet_HMR_2716  (mitochondria)
   Genes: CRAT or CPT2

189. (No1) (HMR_2716No1)
   7.215e-06 prot_P43155 [extracellular] + pmet_HMR_2716 [mitochondria] → (6Z,9Z,12Z,15Z)-octadecatetraenoylcarnitine [mitochondria] + CoA [mitochondria]
   Genes: CRAT

190. (reversible) (arm) (arm_HMR_2716_REV)
   (6Z,9Z,12Z,15Z)-octadecatetraenoylcarnitine + CoA → pmet_HMR_2716_REV  (mitochondria)
   Genes: CRAT or CPT2

191. (reversible) (No1) (HMR_2716_REVNo1)
   7.215e-06 prot_P43155 [extracellular] + pmet_HMR_2716_REV [mitochondria] → (6Z,9Z,12Z,15Z)-octadecatetraenoyl-CoA [mitochondria] + L-carnitine [mitochondria]
   Genes: CRAT

192. (arm) (arm_HMR_2719)
   (8Z,11Z,14Z,17Z)-eicosatetraenoyl-CoA + L-carnitine → pmet_HMR_2719  (mitochondria)
   Genes: CRAT or CPT2

193. (No1) (HMR_2719No1)
   7.215e-06 prot_P43155 [extracellular] + pmet_HMR_2719 [mitochondria] → (8Z,11Z,14Z,17Z)-eicosatetraenoylcarnitine [mitochondria] + CoA [mitochondria]
   Genes: CRAT

194. (reversible) (arm) (arm_HMR_2719_REV)
   (8Z,11Z,14Z,17Z)-eicosatetraenoylcarnitine + CoA → pmet_HMR_2719_REV  (mitochondria)
   Genes: CRAT or CPT2

195. (reversible) (No1) (HMR_2719_REVNo1)
   7.215e-06 prot_P43155 [extracellular] + pmet_HMR_2719_REV [mitochondria] → (8Z,11Z,14Z,17Z)-eicosatetraenoyl-CoA [mitochondria] + L-carnitine [mitochondria]
   Genes: CRAT

196. (arm) (arm_HMR_2724)
   (5Z,8Z,11Z,14Z,17Z)-eicosapentaenoyl-CoA + L-carnitine → pmet_HMR_2724  (mitochondria)
   Genes: CRAT or CPT2

197. (No1) (HMR_2724No1)
   7.215e-06 prot_P43155 [extracellular] + pmet_HMR_2724 [mitochondria] → (5Z,8Z,11Z,14Z,17Z)-eicosapentaenoylcarnitine [mitochondria] + CoA [mitochondria]
   Genes: CRAT

198. (reversible) (arm) (arm_HMR_2724_REV)
   (5Z,8Z,11Z,14Z,17Z)-eicosapentaenoylcarnitine + CoA → pmet_HMR_2724_REV  (mitochondria)
   Genes: CRAT or CPT2

199. (reversible) (No1) (HMR_2724_REVNo1)
   7.215e-06 prot_P43155 [extracellular] + pmet_HMR_2724_REV [mitochondria] → (5Z,8Z,11Z,14Z,17Z)-eicosapentaenoyl-CoA [mitochondria] + L-carnitine [mitochondria]
   Genes: CRAT

200. (arm) (arm_HMR_2729)
   (7Z,10Z,13Z,16Z,19Z)-docosapentaenoyl-CoA + L-carnitine → pmet_HMR_2729  (mitochondria)
   Genes: CRAT or CPT2

201. (No1) (HMR_2729No1)
   7.215e-06 prot_P43155 [extracellular] + pmet_HMR_2729 [mitochondria] → (7Z,10Z,13Z,16Z,19Z)-docosapentaenoylcarnitine [mitochondria] + CoA [mitochondria]
   Genes: CRAT

202. (reversible) (arm) (arm_HMR_2729_REV)
   (7Z,10Z,13Z,16Z,19Z)-docosapentaenoylcarnitine + CoA → pmet_HMR_2729_REV  (mitochondria)
   Genes: CRAT or CPT2

203. (reversible) (No1) (HMR_2729_REVNo1)
   7.215e-06 prot_P43155 [extracellular] + pmet_HMR_2729_REV [mitochondria] → (7Z,10Z,13Z,16Z,19Z)-docosapentaenoyl-CoA [mitochondria] + L-carnitine [mitochondria]
   Genes: CRAT

204. (arm) (arm_HMR_2732)
   (4Z,7Z,10Z,13Z,16Z,19Z)-docosahexaenoyl-CoA + L-carnitine → pmet_HMR_2732  (mitochondria)
   Genes: CRAT or CPT2

205. (No1) (HMR_2732No1)
   7.215e-06 prot_P43155 [extracellular] + pmet_HMR_2732 [mitochondria] → CoA [mitochondria] + docosahexaenoylcarnitine [mitochondria]
   Genes: CRAT

206. (reversible) (arm) (arm_HMR_2732_REV)
   CoA + docosahexaenoylcarnitine → pmet_HMR_2732_REV  (mitochondria)
   Genes: CRAT or CPT2

207. (reversible) (No1) (HMR_2732_REVNo1)
   7.215e-06 prot_P43155 [extracellular] + pmet_HMR_2732_REV [mitochondria] → (4Z,7Z,10Z,13Z,16Z,19Z)-docosahexaenoyl-CoA [mitochondria] + L-carnitine [mitochondria]
   Genes: CRAT

208. (arm) (arm_HMR_2735)
   (11Z,14Z,17Z)-eicosatrienoyl-CoA + L-carnitine → pmet_HMR_2735  (mitochondria)
   Genes: CRAT or CPT2

209. (No1) (HMR_2735No1)
   7.215e-06 prot_P43155 [extracellular] + pmet_HMR_2735 [mitochondria] → (11Z,14Z,17Z)-eicosatrienoylcarnitine [mitochondria] + CoA [mitochondria]
   Genes: CRAT

210. (reversible) (arm) (arm_HMR_2735_REV)
   (11Z,14Z,17Z)-eicosatrienoylcarnitine + CoA → pmet_HMR_2735_REV  (mitochondria)
   Genes: CRAT or CPT2

211. (reversible) (No1) (HMR_2735_REVNo1)
   7.215e-06 prot_P43155 [extracellular] + pmet_HMR_2735_REV [mitochondria] → (11Z,14Z,17Z)-eicosatrienoyl-CoA [mitochondria] + L-carnitine [mitochondria]
   Genes: CRAT

212. (arm) (arm_HMR_2738)
   13,16,19-docosatrienoyl-CoA + L-carnitine → pmet_HMR_2738  (mitochondria)
   Genes: CRAT or CPT2

213. (No1) (HMR_2738No1)
   7.215e-06 prot_P43155 [extracellular] + pmet_HMR_2738 [mitochondria] → 13,16,19-docosatrienoylcarnitine [mitochondria] + CoA [mitochondria]
   Genes: CRAT

214. (reversible) (arm) (arm_HMR_2738_REV)
   13,16,19-docosatrienoylcarnitine + CoA → pmet_HMR_2738_REV  (mitochondria)
   Genes: CRAT or CPT2

215. (reversible) (No1) (HMR_2738_REVNo1)
   7.215e-06 prot_P43155 [extracellular] + pmet_HMR_2738_REV [mitochondria] → 13,16,19-docosatrienoyl-CoA [mitochondria] + L-carnitine [mitochondria]
   Genes: CRAT

216. (arm) (arm_HMR_2741)
   10,13,16,19-docosatetraenoyl-CoA + L-carnitine → pmet_HMR_2741  (mitochondria)
   Genes: CRAT or CPT2

217. (No1) (HMR_2741No1)
   7.215e-06 prot_P43155 [extracellular] + pmet_HMR_2741 [mitochondria] → 10,13,16,19-docosatetraenoylcarnitine [mitochondria] + CoA [mitochondria]
   Genes: CRAT

218. (reversible) (arm) (arm_HMR_2741_REV)
   10,13,16,19-docosatetraenoylcarnitine + CoA → pmet_HMR_2741_REV  (mitochondria)
   Genes: CRAT or CPT2

219. (reversible) (No1) (HMR_2741_REVNo1)
   7.215e-06 prot_P43155 [extracellular] + pmet_HMR_2741_REV [mitochondria] → 10,13,16,19-docosatetraenoyl-CoA [mitochondria] + L-carnitine [mitochondria]
   Genes: CRAT

220. (arm) (arm_HMR_2761)
   (7Z,10Z,13Z,16Z)-docosatetraenoyl-CoA + L-carnitine → pmet_HMR_2761  (mitochondria)
   Genes: CRAT or CPT2

221. (No1) (HMR_2761No1)
   7.215e-06 prot_P43155 [extracellular] + pmet_HMR_2761 [mitochondria] → CoA [mitochondria] + ocosatetraenoylcarnitine [mitochondria]
   Genes: CRAT

222. (reversible) (arm) (arm_HMR_2761_REV)
   CoA + ocosatetraenoylcarnitine → pmet_HMR_2761_REV  (mitochondria)
   Genes: CRAT or CPT2

223. (reversible) (No1) (HMR_2761_REVNo1)
   7.215e-06 prot_P43155 [extracellular] + pmet_HMR_2761_REV [mitochondria] → (7Z,10Z,13Z,16Z)-docosatetraenoyl-CoA [mitochondria] + L-carnitine [mitochondria]
   Genes: CRAT

224. (arm) (arm_HMR_2766)
   (4Z,7Z,10Z,13Z,16Z)-docosapentaenoyl-CoA + L-carnitine → pmet_HMR_2766  (mitochondria)
   Genes: CRAT or CPT2

225. (No1) (HMR_2766No1)
   7.215e-06 prot_P43155 [extracellular] + pmet_HMR_2766 [mitochondria] → (4Z,7Z,10Z,13Z,16Z)-docosapentaenoylcarnitine [mitochondria] + CoA [mitochondria]
   Genes: CRAT

226. (reversible) (arm) (arm_HMR_2766_REV)
   (4Z,7Z,10Z,13Z,16Z)-docosapentaenoylcarnitine + CoA → pmet_HMR_2766_REV  (mitochondria)
   Genes: CRAT or CPT2

227. (reversible) (No1) (HMR_2766_REVNo1)
   7.215e-06 prot_P43155 [extracellular] + pmet_HMR_2766_REV [mitochondria] → (4Z,7Z,10Z,13Z,16Z)-docosapentaenoyl-CoA [mitochondria] + L-carnitine [mitochondria]
   Genes: CRAT

228. (arm) (arm_HMR_2770)
   (11Z,14Z)-eicosadienoyl-CoA + L-carnitine → pmet_HMR_2770  (mitochondria)
   Genes: CRAT or CPT2

229. (No1) (HMR_2770No1)
   7.215e-06 prot_P43155 [extracellular] + pmet_HMR_2770 [mitochondria] → CoA [mitochondria] + eicosadienoylcarnitine [mitochondria]
   Genes: CRAT

230. (reversible) (arm) (arm_HMR_2770_REV)
   CoA + eicosadienoylcarnitine → pmet_HMR_2770_REV  (mitochondria)
   Genes: CRAT or CPT2

231. (reversible) (No1) (HMR_2770_REVNo1)
   7.215e-06 prot_P43155 [extracellular] + pmet_HMR_2770_REV [mitochondria] → (11Z,14Z)-eicosadienoyl-CoA [mitochondria] + L-carnitine [mitochondria]
   Genes: CRAT

232. (arm) (arm_HMR_2773)
   (13Z,16Z)-docosadienoyl-CoA + L-carnitine → pmet_HMR_2773  (mitochondria)
   Genes: CRAT or CPT2

233. (No1) (HMR_2773No1)
   7.215e-06 prot_P43155 [extracellular] + pmet_HMR_2773 [mitochondria] → (13Z,16Z)-docosadienoylcarnitine [mitochondria] + CoA [mitochondria] + H+ [mitochondria]
   Genes: CRAT

234. (reversible) (arm) (arm_HMR_2773_REV)
   (13Z,16Z)-docosadienoylcarnitine + CoA + H+ → pmet_HMR_2773_REV  (mitochondria)
   Genes: CRAT or CPT2

235. (reversible) (No1) (HMR_2773_REVNo1)
   7.215e-06 prot_P43155 [extracellular] + pmet_HMR_2773_REV [mitochondria] → (13Z,16Z)-docosadienoyl-CoA [mitochondria] + L-carnitine [mitochondria]
   Genes: CRAT

236. (arm) (arm_HMR_2776)
   10,13,16-docosatrienoyl-CoA + L-carnitine → pmet_HMR_2776  (mitochondria)
   Genes: CRAT or CPT2

237. (No1) (HMR_2776No1)
   7.215e-06 prot_P43155 [extracellular] + pmet_HMR_2776 [mitochondria] → 10,13,16-docosatrienoylcarnitine [mitochondria] + CoA [mitochondria]
   Genes: CRAT

238. (reversible) (arm) (arm_HMR_2776_REV)
   10,13,16-docosatrienoylcarnitine + CoA → pmet_HMR_2776_REV  (mitochondria)
   Genes: CRAT or CPT2

239. (reversible) (No1) (HMR_2776_REVNo1)
   7.215e-06 prot_P43155 [extracellular] + pmet_HMR_2776_REV [mitochondria] → 10,13,16-docosatrienoyl-CoA [mitochondria] + L-carnitine [mitochondria]
   Genes: CRAT

240. (reversible) (arm) (arm_HMR_0161_REV)
   butyryl-CoA + L-carnitine → pmet_HMR_0161_REV  (mitochondria)
   Genes: CRAT or CPT2

241. (reversible) (No1) (HMR_0161_REVNo1)
   7.215e-06 prot_P43155 [extracellular] + pmet_HMR_0161_REV [mitochondria] → CoA [mitochondria] + O-butanoylcarnitine [mitochondria]
   Genes: CRAT

242. (arm) (arm_HMR_0161)
   CoA + O-butanoylcarnitine → pmet_HMR_0161  (mitochondria)
   Genes: CRAT or CPT2

243. (No1) (HMR_0161No1)
   pmet_HMR_0161 [mitochondria] + 7.215e-06 prot_P43155 [extracellular] → butyryl-CoA [mitochondria] + L-carnitine [mitochondria]
   Genes: CRAT

244. (reversible) (No1) (HMR_0163_REVNo1)
   L-carnitine [mitochondria] + octanoyl-CoA [mitochondria] + 0.00075689 prot_Q9UKG9 [extracellular] → CoA [mitochondria] + L-octanoylcarnitine [mitochondria]
   Genes: CROT

245. (reversible) (HMR_0162_REV)
   L-carnitine [cytosol] + L-octanoylcarnitine [mitochondria] → L-carnitine [mitochondria] + L-octanoylcarnitine [cytosol]
   Genes: SLC25A20

246. (reversible) (arm) (arm_HMR_2593_REV)
   acetyl-CoA + L-carnitine → pmet_HMR_2593_REV  (mitochondria)
   Genes: CRAT or CPT2

247. (reversible) (No1) (HMR_2593_REVNo1)
   7.215e-06 prot_P43155 [extracellular] + pmet_HMR_2593_REV [mitochondria] → CoA [mitochondria] + O-acetylcarnitine [mitochondria]
   Genes: CRAT

248. (arm) (arm_HMR_2593)
   CoA + O-acetylcarnitine → pmet_HMR_2593  (mitochondria)
   Genes: CRAT or CPT2

249. (No1) (HMR_2593No1)
   7.215e-06 prot_P43155 [extracellular] + pmet_HMR_2593 [mitochondria] → acetyl-CoA [mitochondria] + L-carnitine [mitochondria]
   Genes: CRAT

250. (reversible) (arm) (arm_HMR_2598_REV)
   L-carnitine + propanoyl-CoA → pmet_HMR_2598_REV  (mitochondria)
   Genes: CRAT or CPT2

251. (reversible) (No1) (HMR_2598_REVNo1)
   7.215e-06 prot_P43155 [extracellular] + pmet_HMR_2598_REV [mitochondria] → CoA [mitochondria] + O-propanoylcarnitine [mitochondria]
   Genes: CRAT

252. (arm) (arm_HMR_2598)
   CoA + O-propanoylcarnitine → pmet_HMR_2598  (mitochondria)
   Genes: CRAT or CPT2

253. (No1) (HMR_2598No1)
   7.215e-06 prot_P43155 [extracellular] + pmet_HMR_2598 [mitochondria] → L-carnitine [mitochondria] + propanoyl-CoA [mitochondria]
   Genes: CRAT

254. (reversible) (arm) (arm_HMR_2601_REV)
   L-carnitine + malonyl-CoA → pmet_HMR_2601_REV  (mitochondria)
   Genes: CRAT or CPT2

255. (reversible) (No1) (HMR_2601_REVNo1)
   7.215e-06 prot_P43155 [extracellular] + pmet_HMR_2601_REV [mitochondria] → CoA [mitochondria] + malonyl-carnitin [mitochondria]
   Genes: CRAT

256. (arm) (arm_HMR_2601)
   CoA + malonyl-carnitin → pmet_HMR_2601  (mitochondria)
   Genes: CRAT or CPT2

257. (No1) (HMR_2601No1)
   7.215e-06 prot_P43155 [extracellular] + pmet_HMR_2601 [mitochondria] → L-carnitine [mitochondria] + malonyl-CoA [mitochondria]
   Genes: CRAT

258. (reversible) (arm) (arm_HMR_2607_REV)
   L-carnitine + tridecanoyl-CoA → pmet_HMR_2607_REV  (mitochondria)
   Genes: CRAT or CPT2

259. (reversible) (No1) (HMR_2607_REVNo1)
   7.215e-06 prot_P43155 [extracellular] + pmet_HMR_2607_REV [mitochondria] → CoA [mitochondria] + tridecanoylcarnitine [mitochondria]
   Genes: CRAT

260. (arm) (arm_HMR_2607)
   CoA + tridecanoylcarnitine → pmet_HMR_2607  (mitochondria)
   Genes: CRAT or CPT2

261. (No1) (HMR_2607No1)
   7.215e-06 prot_P43155 [extracellular] + pmet_HMR_2607 [mitochondria] → L-carnitine [mitochondria] + tridecanoyl-CoA [mitochondria]
   Genes: CRAT

262. (reversible) (arm) (arm_HMR_2610_REV)
   L-carnitine + myristoyl-CoA → pmet_HMR_2610_REV  (mitochondria)
   Genes: CRAT or CPT2

263. (reversible) (No1) (HMR_2610_REVNo1)
   7.215e-06 prot_P43155 [extracellular] + pmet_HMR_2610_REV [mitochondria] → CoA [mitochondria] + tetradecanoylcarnitine [mitochondria]
   Genes: CRAT

264. (arm) (arm_HMR_2610)
   CoA + tetradecanoylcarnitine → pmet_HMR_2610  (mitochondria)
   Genes: CRAT or CPT2

265. (No1) (HMR_2610No1)
   7.215e-06 prot_P43155 [extracellular] + pmet_HMR_2610 [mitochondria] → L-carnitine [mitochondria] + myristoyl-CoA [mitochondria]
   Genes: CRAT

266. (reversible) (arm) (arm_HMR_2625_REV)
   L-carnitine + pentadecanoyl-CoA → pmet_HMR_2625_REV  (mitochondria)
   Genes: CRAT or CPT2

267. (reversible) (No1) (HMR_2625_REVNo1)
   7.215e-06 prot_P43155 [extracellular] + pmet_HMR_2625_REV [mitochondria] → CoA [mitochondria] + pentadecanoylcarnitine [mitochondria]
   Genes: CRAT

268. (arm) (arm_HMR_2625)
   CoA + pentadecanoylcarnitine → pmet_HMR_2625  (mitochondria)
   Genes: CRAT or CPT2

269. (No1) (HMR_2625No1)
   7.215e-06 prot_P43155 [extracellular] + pmet_HMR_2625 [mitochondria] → L-carnitine [mitochondria] + pentadecanoyl-CoA [mitochondria]
   Genes: CRAT

270. (reversible) (arm) (arm_HMR_2630_REV)
   L-carnitine + palmitoyl-CoA → pmet_HMR_2630_REV  (mitochondria)
   Genes: CRAT or CPT2

271. (reversible) (No1) (HMR_2630_REVNo1)
   7.215e-06 prot_P43155 [extracellular] + pmet_HMR_2630_REV [mitochondria] → CoA [mitochondria] + L-palmitoylcarnitine [mitochondria]
   Genes: CRAT

272. (arm) (arm_HMR_2630)
   CoA + L-palmitoylcarnitine → pmet_HMR_2630  (mitochondria)
   Genes: CRAT or CPT2

273. (No1) (HMR_2630No1)
   7.215e-06 prot_P43155 [extracellular] + pmet_HMR_2630 [mitochondria] → L-carnitine [mitochondria] + palmitoyl-CoA [mitochondria]
   Genes: CRAT

274. (reversible) (arm) (arm_HMR_2640_REV)
   L-carnitine + palmitoleoyl-CoA → pmet_HMR_2640_REV  (mitochondria)
   Genes: CRAT or CPT2

275. (reversible) (No1) (HMR_2640_REVNo1)
   7.215e-06 prot_P43155 [extracellular] + pmet_HMR_2640_REV [mitochondria] → CoA [mitochondria] + palmitoleoyl-carnitine [mitochondria]
   Genes: CRAT

276. (arm) (arm_HMR_2640)
   CoA + palmitoleoyl-carnitine → pmet_HMR_2640  (mitochondria)
   Genes: CRAT or CPT2

277. (No1) (HMR_2640No1)
   7.215e-06 prot_P43155 [extracellular] + pmet_HMR_2640 [mitochondria] → L-carnitine [mitochondria] + palmitoleoyl-CoA [mitochondria]
   Genes: CRAT

278. (reversible) (arm) (arm_HMR_2656_REV)
   L-carnitine + stearoyl-CoA → pmet_HMR_2656_REV  (mitochondria)
   Genes: CRAT or CPT2

279. (reversible) (No1) (HMR_2656_REVNo1)
   7.215e-06 prot_P43155 [extracellular] + pmet_HMR_2656_REV [mitochondria] → CoA [mitochondria] + stearoylcarnitine [mitochondria]
   Genes: CRAT

280. (arm) (arm_HMR_2656)
   CoA + stearoylcarnitine → pmet_HMR_2656  (mitochondria)
   Genes: CRAT or CPT2

281. (No1) (HMR_2656No1)
   7.215e-06 prot_P43155 [extracellular] + pmet_HMR_2656 [mitochondria] → L-carnitine [mitochondria] + stearoyl-CoA [mitochondria]
   Genes: CRAT